modelKMX_Insulin (edkerk/pcSecYeastSpecies): Transport (part 29 of 103)
Organism: an organism or community that the file does not name
21468 reactions and 269 genes.
The model file names no subsystems; reactions are grouped by the subsystem or pathway that their identifiers have in BiGG, VMH, KEGG or MetaCyc, so a group may be only a fragment of its pathway.

reaction | equation | compartment | EC | gene rule | PMID
KLMA_60457_s_COPII_normal_ERGL1A_sec_Sec12p_Sar1p_Sec23p_Sec24p_Erv29p_Bet1p_Bos1p_complex Pre budding complex forming for soluble proteins | H2O[endoplasmic reticulum] + GTP [endoplasmic reticulum] + KLMA_60457 [endoplasmic reticulum] → H+[endoplasmic reticulum] + GDP [endoplasmic reticulum] + phosphate [endoplasmic reticulum] + KLMA_60457_COP_coated [endoplasmic reticulum] | several | - | - | -
KLMA_60457_COPII_common_ERGLA_Sec12p_Sar1p_Sec23p_Sec24p_Erv29p COPII formation | KLMA_60457_COP_coated [endoplasmic reticulum] → KLMA 60457 COP coated [cytoplasm] | several | - | - | -
KLMA_60457_COPII_common_ERGLA_Ypt1p_Uso1p_bug1p_Bet3p_Bet5p_Trs20p_Trs23p_Trs31p_Trs33p COPII fusion | H2O [cytoplasm] + GTP [cytoplasm] + KLMA 60457 COP coated [cytoplasm] → H+ [cytoplasm] + phosphate [cytoplasm] + GDP [cytoplasm] + KLMA_60457[Golgi] [Golgi] | several | - | - | -
KLMA 60465 ERAD misfold sec Kar2p complex | 21 H2O[endoplasmic reticulum] + 21 ATP [endoplasmic reticulum] + KLMA_60465 [endoplasmic reticulum] → 21 H+[endoplasmic reticulum] + 21 phosphate [endoplasmic reticulum] + 21 ADP [endoplasmic reticulum] + KLMA_60465_misf [endoplasmic reticulum] | several | - | - | -
KLMA 60465 cycle accumulation sec acc kar2p complex | 210 H2O[endoplasmic reticulum] + 210 ATP [endoplasmic reticulum] + KLMA_60465_misf2 [endoplasmic reticulum] → 210 H+[endoplasmic reticulum] + 210 phosphate [endoplasmic reticulum] + 210 ADP [endoplasmic reticulum] + KLMA_60465_misfolding_acc [endoplasmic reticulum] | several | - | - | -
KLMA_60465_COPII_TransM_ERGL1B_sec_Sec12p_Sar1p_Sec23p_Sec24p_Bet1p_Bos1p_complex Pre budding complex forming for soluble proteins | H2O[endoplasmic reticulum] + GTP [endoplasmic reticulum] + KLMA_60465 [endoplasmic reticulum] → H+[endoplasmic reticulum] + GDP [endoplasmic reticulum] + phosphate [endoplasmic reticulum] + KLMA_60465_COP_coated [endoplasmic reticulum] | several | - | - | -
KLMA_60465_COPII_common_ERGLA_Sec12p_Sar1p_Sec23p_Sec24p_Erv29p COPII formation | KLMA_60465_COP_coated [endoplasmic reticulum] → KLMA 60465 COP coated [cytoplasm] | several | - | - | -
KLMA_60465_COPII_common_ERGLA_Ypt1p_Uso1p_bug1p_Bet3p_Bet5p_Trs20p_Trs23p_Trs31p_Trs33p COPII fusion | H2O [cytoplasm] + GTP [cytoplasm] + KLMA 60465 COP coated [cytoplasm] → H+ [cytoplasm] + phosphate [cytoplasm] + GDP [cytoplasm] + KLMA_60465[Golgi] [Golgi] | several | - | - | -
KLMA 60506 ERAD misfold sec Kar2p complex | 9 H2O[endoplasmic reticulum] + 9 ATP [endoplasmic reticulum] + KLMA_60506 [endoplasmic reticulum] → 9 H+[endoplasmic reticulum] + 9 phosphate [endoplasmic reticulum] + 9 ADP [endoplasmic reticulum] + KLMA_60506_misf [endoplasmic reticulum] | several | - | - | -
KLMA 60506 cycle accumulation sec acc kar2p complex | 90 H2O[endoplasmic reticulum] + 90 ATP [endoplasmic reticulum] + KLMA_60506_misf2 [endoplasmic reticulum] → 90 H+[endoplasmic reticulum] + 90 phosphate [endoplasmic reticulum] + 90 ADP [endoplasmic reticulum] + KLMA_60506_misfolding_acc [endoplasmic reticulum] | several | - | - | -
KLMA_60506_COPII_TransM_ERGL1B_sec_Sec12p_Sar1p_Sec23p_Sec24p_Bet1p_Bos1p_complex Pre budding complex forming for soluble proteins | H2O[endoplasmic reticulum] + GTP [endoplasmic reticulum] + KLMA_60506 [endoplasmic reticulum] → H+[endoplasmic reticulum] + GDP [endoplasmic reticulum] + phosphate [endoplasmic reticulum] + KLMA_60506_COP_coated [endoplasmic reticulum] | several | - | - | -
KLMA_60506_COPII_common_ERGLA_Sec12p_Sar1p_Sec23p_Sec24p_Erv29p COPII formation | KLMA_60506_COP_coated [endoplasmic reticulum] → KLMA 60506 COP coated [cytoplasm] | several | - | - | -
KLMA_60506_COPII_common_ERGLA_Ypt1p_Uso1p_bug1p_Bet3p_Bet5p_Trs20p_Trs23p_Trs31p_Trs33p COPII fusion | H2O [cytoplasm] + GTP [cytoplasm] + KLMA 60506 COP coated [cytoplasm] → H+ [cytoplasm] + phosphate [cytoplasm] + GDP [cytoplasm] + KLMA_60506[Golgi] [Golgi] | several | - | - | -
KLMA 60507 ERAD misfold sec Kar2p complex | 20 H2O[endoplasmic reticulum] + 20 ATP [endoplasmic reticulum] + KLMA_60507 [endoplasmic reticulum] → 20 H+[endoplasmic reticulum] + 20 phosphate [endoplasmic reticulum] + 20 ADP [endoplasmic reticulum] + KLMA_60507_misf [endoplasmic reticulum] | several | - | - | -
KLMA 60507 cycle accumulation sec acc kar2p complex | 200 H2O[endoplasmic reticulum] + 200 ATP [endoplasmic reticulum] + KLMA_60507_misf2 [endoplasmic reticulum] → 200 H+[endoplasmic reticulum] + 200 phosphate [endoplasmic reticulum] + 200 ADP [endoplasmic reticulum] + KLMA_60507_misfolding_acc [endoplasmic reticulum] | several | - | - | -
KLMA_60507_COPII_TransM_ERGL1B_sec_Sec12p_Sar1p_Sec23p_Sec24p_Bet1p_Bos1p_complex Pre budding complex forming for soluble proteins | H2O[endoplasmic reticulum] + GTP [endoplasmic reticulum] + KLMA_60507 [endoplasmic reticulum] → H+[endoplasmic reticulum] + GDP [endoplasmic reticulum] + phosphate [endoplasmic reticulum] + KLMA_60507_COP_coated [endoplasmic reticulum] | several | - | - | -
KLMA_60507_COPII_common_ERGLA_Sec12p_Sar1p_Sec23p_Sec24p_Erv29p COPII formation | KLMA_60507_COP_coated [endoplasmic reticulum] → KLMA 60507 COP coated [cytoplasm] | several | - | - | -
KLMA_60507_COPII_common_ERGLA_Ypt1p_Uso1p_bug1p_Bet3p_Bet5p_Trs20p_Trs23p_Trs31p_Trs33p COPII fusion | H2O [cytoplasm] + GTP [cytoplasm] + KLMA 60507 COP coated [cytoplasm] → H+ [cytoplasm] + phosphate [cytoplasm] + GDP [cytoplasm] + KLMA_60507[Golgi] [Golgi] | several | - | - | -
KLMA_60515_ERNG_FLI_NG_Cwh41p_complex ER Glycan trimming I | 2 H2O[endoplasmic reticulum] + KLMA_60515_G3M9 [endoplasmic reticulum] → 2 D-glucose[endoplasmic reticulum] + KLMA_60515_G2M9 [endoplasmic reticulum] | several | - | - | -
KLMA_60515_ERNG_FLII_NG_Rot2p_complex ER Glycan trimming II | 2 H2O[endoplasmic reticulum] + KLMA_60515_G2M9 [endoplasmic reticulum] → 2 D-glucose[endoplasmic reticulum] + KLMA_60515_G1M9 [endoplasmic reticulum] | several | - | - | -
KLMA_60515_ERNG_FLIII_NG_Rot2p_complex ER Glycan trimming III | 2 H2O[endoplasmic reticulum] + KLMA_60515_G1M9 [endoplasmic reticulum] → 2 D-glucose[endoplasmic reticulum] + KLMA_60515_M9 [endoplasmic reticulum] | several | - | - | -
KLMA_60515_ERNG_FLIV_NG_Mns1p_complex ER demanosylation I | 2 H2O[endoplasmic reticulum] + KLMA_60515_M9 [endoplasmic reticulum] → 2 D-mannose [endoplasmic reticulum] + KLMA_60515_M8 [endoplasmic reticulum] | several | - | - | -
KLMA_60515_M8_COPII_TransM_ERGL1B_sec_Sec12p_Sar1p_Sec23p_Sec24p_Bet1p_Bos1p_complex Pre budding complex forming for soluble proteins | H2O[endoplasmic reticulum] + GTP [endoplasmic reticulum] + KLMA_60515_M8 [endoplasmic reticulum] → H+[endoplasmic reticulum] + GDP [endoplasmic reticulum] + phosphate [endoplasmic reticulum] + KLMA_60515_M8_COP_coated [endoplasmic reticulum] | several | - | - | -
KLMA_60515_M8_COPII_common_ERGLA_Sec12p_Sar1p_Sec23p_Sec24p_Erv29p COPII formation | KLMA_60515_M8_COP_coated [endoplasmic reticulum] → KLMA 60515 M8 COP coated [cytoplasm] | several | - | - | -
KLMA_60515_M8_COPII_common_ERGLA_Ypt1p_Uso1p_bug1p_Bet3p_Bet5p_Trs20p_Trs23p_Trs31p_Trs33p COPII fusion | H2O [cytoplasm] + GTP [cytoplasm] + KLMA 60515 M8 COP coated [cytoplasm] → H+ [cytoplasm] + phosphate [cytoplasm] + GDP [cytoplasm] + KLMA 60515 M8[Golgi] [Golgi] | several | - | - | -
KLMA 60515 M9 ERAD misfold sec Kar2p complex | 7 H2O[endoplasmic reticulum] + 7 ATP [endoplasmic reticulum] + KLMA_60515_M9 [endoplasmic reticulum] → 7 H+[endoplasmic reticulum] + 7 phosphate [endoplasmic reticulum] + 7 ADP [endoplasmic reticulum] + KLMA_60515_M9_misf [endoplasmic reticulum] | several | - | - | -
KLMA_60515_M9_ER demanosylation_s_ERAD3A_sec_Mns1p_complex | 2 H2O[endoplasmic reticulum] + KLMA_60515_M9_misf_G1 [endoplasmic reticulum] → 2 D-mannose [endoplasmic reticulum] + KLMA_60515_M9_misf_G2 [endoplasmic reticulum] | several | - | - | -
KLMA_60515_M9_ERNG_FL_NG_Htm1p_Pdi1P complex ER demanosylation | 2 H2O[endoplasmic reticulum] + KLMA_60515_M9_misf_G2 [endoplasmic reticulum] → 2 D-mannose [endoplasmic reticulum] + KLMA_60515_M9_misf_G3 [endoplasmic reticulum] | several | - | - | -
KLMA 60515 M9 cycle accumulation sec acc kar2p complex | 70 H2O[endoplasmic reticulum] + 70 ATP [endoplasmic reticulum] + KLMA_60515_M9_misf2 [endoplasmic reticulum] → 70 H+[endoplasmic reticulum] + 70 phosphate [endoplasmic reticulum] + 70 ADP [endoplasmic reticulum] + KLMA_60515_M9_misfolding_acc [endoplasmic reticulum] | several | - | - | -
KLMA_60520_ERNG_FLI_NG_Cwh41p_complex ER Glycan trimming I | 5 H2O[endoplasmic reticulum] + KLMA_60520_G3M9 [endoplasmic reticulum] → 5 D-glucose[endoplasmic reticulum] + KLMA_60520_G2M9 [endoplasmic reticulum] | several | - | - | -
KLMA_60520_ERNG_FLII_NG_Rot2p_complex ER Glycan trimming II | 5 H2O[endoplasmic reticulum] + KLMA_60520_G2M9 [endoplasmic reticulum] → 5 D-glucose[endoplasmic reticulum] + KLMA_60520_G1M9 [endoplasmic reticulum] | several | - | - | -
KLMA_60520_ERNG_FLIII_NG_Rot2p_complex ER Glycan trimming III | 5 H2O[endoplasmic reticulum] + KLMA_60520_G1M9 [endoplasmic reticulum] → 5 D-glucose[endoplasmic reticulum] + KLMA_60520_M9 [endoplasmic reticulum] | several | - | - | -
KLMA_60520_ERNG_FLIV_NG_Mns1p_complex ER demanosylation I | 5 H2O[endoplasmic reticulum] + KLMA_60520_M9 [endoplasmic reticulum] → 5 D-mannose [endoplasmic reticulum] + KLMA_60520_M8 [endoplasmic reticulum] | several | - | - | -
KLMA_60520_M8_COPII_TransM_ERGL1B_sec_Sec12p_Sar1p_Sec23p_Sec24p_Bet1p_Bos1p_complex Pre budding complex forming for soluble proteins | H2O[endoplasmic reticulum] + GTP [endoplasmic reticulum] + KLMA_60520_M8 [endoplasmic reticulum] → H+[endoplasmic reticulum] + GDP [endoplasmic reticulum] + phosphate [endoplasmic reticulum] + KLMA_60520_M8_COP_coated [endoplasmic reticulum] | several | - | - | -
KLMA_60520_M8_COPII_common_ERGLA_Sec12p_Sar1p_Sec23p_Sec24p_Erv29p COPII formation | KLMA_60520_M8_COP_coated [endoplasmic reticulum] → KLMA 60520 M8 COP coated [cytoplasm] | several | - | - | -
KLMA_60520_M8_COPII_common_ERGLA_Ypt1p_Uso1p_bug1p_Bet3p_Bet5p_Trs20p_Trs23p_Trs31p_Trs33p COPII fusion | H2O [cytoplasm] + GTP [cytoplasm] + KLMA 60520 M8 COP coated [cytoplasm] → H+ [cytoplasm] + phosphate [cytoplasm] + GDP [cytoplasm] + KLMA 60520 M8[Golgi] [Golgi] | several | - | - | -
KLMA 60520 M9 ERAD misfold sec Kar2p complex | 17 H2O[endoplasmic reticulum] + 17 ATP [endoplasmic reticulum] + KLMA_60520_M9 [endoplasmic reticulum] → 17 H+[endoplasmic reticulum] + 17 phosphate [endoplasmic reticulum] + 17 ADP [endoplasmic reticulum] + KLMA_60520_M9_misf [endoplasmic reticulum] | several | - | - | -
KLMA_60520_M9_ER demanosylation_s_ERAD3A_sec_Mns1p_complex | 5 H2O[endoplasmic reticulum] + KLMA_60520_M9_misf_G1 [endoplasmic reticulum] → 5 D-mannose [endoplasmic reticulum] + KLMA_60520_M9_misf_G2 [endoplasmic reticulum] | several | - | - | -
KLMA_60520_M9_ERNG_FL_NG_Htm1p_Pdi1P complex ER demanosylation | 5 H2O[endoplasmic reticulum] + KLMA_60520_M9_misf_G2 [endoplasmic reticulum] → 5 D-mannose [endoplasmic reticulum] + KLMA_60520_M9_misf_G3 [endoplasmic reticulum] | several | - | - | -
KLMA 60520 M9 cycle accumulation sec acc kar2p complex | 170 H2O[endoplasmic reticulum] + 170 ATP [endoplasmic reticulum] + KLMA_60520_M9_misf2 [endoplasmic reticulum] → 170 H+[endoplasmic reticulum] + 170 phosphate [endoplasmic reticulum] + 170 ADP [endoplasmic reticulum] + KLMA_60520_M9_misfolding_acc [endoplasmic reticulum] | several | - | - | -
KLMA 60531 ERAD misfold sec Kar2p complex | 8 H2O[endoplasmic reticulum] + 8 ATP [endoplasmic reticulum] + KLMA_60531 [endoplasmic reticulum] → 8 H+[endoplasmic reticulum] + 8 phosphate [endoplasmic reticulum] + 8 ADP [endoplasmic reticulum] + KLMA_60531_misf [endoplasmic reticulum] | several | - | - | -
KLMA 60531 cycle accumulation sec acc kar2p complex | 80 H2O[endoplasmic reticulum] + 80 ATP [endoplasmic reticulum] + KLMA_60531_misf2 [endoplasmic reticulum] → 80 H+[endoplasmic reticulum] + 80 phosphate [endoplasmic reticulum] + 80 ADP [endoplasmic reticulum] + KLMA_60531_misfolding_acc [endoplasmic reticulum] | several | - | - | -
KLMA_60531_COPII_TransM_ERGL1B_sec_Sec12p_Sar1p_Sec23p_Sec24p_Bet1p_Bos1p_complex Pre budding complex forming for soluble proteins | H2O[endoplasmic reticulum] + GTP [endoplasmic reticulum] + KLMA_60531 [endoplasmic reticulum] → H+[endoplasmic reticulum] + GDP [endoplasmic reticulum] + phosphate [endoplasmic reticulum] + KLMA_60531_COP_coated [endoplasmic reticulum] | several | - | - | -
KLMA_60531_COPII_common_ERGLA_Sec12p_Sar1p_Sec23p_Sec24p_Erv29p COPII formation | KLMA_60531_COP_coated [endoplasmic reticulum] → KLMA 60531 COP coated [cytoplasm] | several | - | - | -
KLMA_60531_COPII_common_ERGLA_Ypt1p_Uso1p_bug1p_Bet3p_Bet5p_Trs20p_Trs23p_Trs31p_Trs33p COPII fusion | H2O [cytoplasm] + GTP [cytoplasm] + KLMA 60531 COP coated [cytoplasm] → H+ [cytoplasm] + phosphate [cytoplasm] + GDP [cytoplasm] + KLMA_60531[Golgi] [Golgi] | several | - | - | -
KLMA 60542 ERAD misfold sec Kar2p complex | 7 H2O[endoplasmic reticulum] + 7 ATP [endoplasmic reticulum] + KLMA_60542 [endoplasmic reticulum] → 7 H+[endoplasmic reticulum] + 7 phosphate [endoplasmic reticulum] + 7 ADP [endoplasmic reticulum] + KLMA_60542_misf [endoplasmic reticulum] | several | - | - | -
KLMA 60542 cycle accumulation sec acc kar2p complex | 70 H2O[endoplasmic reticulum] + 70 ATP [endoplasmic reticulum] + KLMA_60542_misf2 [endoplasmic reticulum] → 70 H+[endoplasmic reticulum] + 70 phosphate [endoplasmic reticulum] + 70 ADP [endoplasmic reticulum] + KLMA_60542_misfolding_acc [endoplasmic reticulum] | several | - | - | -
KLMA_60542_s_COPII_normal_ERGL1A_sec_Sec12p_Sar1p_Sec23p_Sec24p_Erv29p_Bet1p_Bos1p_complex Pre budding complex forming for soluble proteins | H2O[endoplasmic reticulum] + GTP [endoplasmic reticulum] + KLMA_60542 [endoplasmic reticulum] → H+[endoplasmic reticulum] + GDP [endoplasmic reticulum] + phosphate [endoplasmic reticulum] + KLMA_60542_COP_coated [endoplasmic reticulum] | several | - | - | -
KLMA_60542_COPII_common_ERGLA_Sec12p_Sar1p_Sec23p_Sec24p_Erv29p COPII formation | KLMA_60542_COP_coated [endoplasmic reticulum] → KLMA 60542 COP coated [cytoplasm] | several | - | - | -
KLMA_60542_COPII_common_ERGLA_Ypt1p_Uso1p_bug1p_Bet3p_Bet5p_Trs20p_Trs23p_Trs31p_Trs33p COPII fusion | H2O [cytoplasm] + GTP [cytoplasm] + KLMA 60542 COP coated [cytoplasm] → H+ [cytoplasm] + phosphate [cytoplasm] + GDP [cytoplasm] + KLMA_60542[Golgi] [Golgi] | several | - | - | -
KLMA 60553 OG M1 ERAD misfold sec Kar2p complex | 14 H2O[endoplasmic reticulum] + 14 ATP [endoplasmic reticulum] + KLMA_60553_OG_M1 [endoplasmic reticulum] → 14 H+[endoplasmic reticulum] + 14 phosphate [endoplasmic reticulum] + 14 ADP [endoplasmic reticulum] + KLMA_60553_OG_M1_misf [endoplasmic reticulum] | several | - | - | -
KLMA 60553 OG M1 cycle accumulation sec acc kar2p complex | 140 H2O[endoplasmic reticulum] + 140 ATP [endoplasmic reticulum] + KLMA_60553_OG_M1_misf2 [endoplasmic reticulum] → 140 H+[endoplasmic reticulum] + 140 phosphate [endoplasmic reticulum] + 140 ADP [endoplasmic reticulum] + KLMA_60553_OG_M1_misfolding_acc [endoplasmic reticulum] | several | - | - | -
KLMA_60553_OG_M1_s_COPII_normal_ERGL1A_sec_Sec12p_Sar1p_Sec23p_Sec24p_Erv29p_Bet1p_Bos1p_complex Pre budding complex forming for soluble proteins | H2O[endoplasmic reticulum] + GTP [endoplasmic reticulum] + KLMA_60553_OG_M1 [endoplasmic reticulum] → H+[endoplasmic reticulum] + GDP [endoplasmic reticulum] + phosphate [endoplasmic reticulum] + KLMA_60553_OG_M1_COP_coated [endoplasmic reticulum] | several | - | - | -
KLMA_60553_OG_M1_COPII_common_ERGLA_Sec12p_Sar1p_Sec23p_Sec24p_Erv29p COPII formation | KLMA_60553_OG_M1_COP_coated [endoplasmic reticulum] → KLMA 60553 OG M1 COP coated [cytoplasm] | several | - | - | -
KLMA_60553_OG_M1_COPII_common_ERGLA_Ypt1p_Uso1p_bug1p_Bet3p_Bet5p_Trs20p_Trs23p_Trs31p_Trs33p COPII fusion | H2O [cytoplasm] + GTP [cytoplasm] + KLMA 60553 OG M1 COP coated [cytoplasm] → H+ [cytoplasm] + phosphate [cytoplasm] + GDP [cytoplasm] + KLMA 60553 OG M1[Golgi] [Golgi] | several | - | - | -
KLMA 60556 ERAD misfold sec Kar2p complex | 15 H2O[endoplasmic reticulum] + 15 ATP [endoplasmic reticulum] + KLMA_60556 [endoplasmic reticulum] → 15 H+[endoplasmic reticulum] + 15 phosphate [endoplasmic reticulum] + 15 ADP [endoplasmic reticulum] + KLMA_60556_misf [endoplasmic reticulum] | several | - | - | -
KLMA 60556 cycle accumulation sec acc kar2p complex | 150 H2O[endoplasmic reticulum] + 150 ATP [endoplasmic reticulum] + KLMA_60556_misf2 [endoplasmic reticulum] → 150 H+[endoplasmic reticulum] + 150 phosphate [endoplasmic reticulum] + 150 ADP [endoplasmic reticulum] + KLMA_60556_misfolding_acc [endoplasmic reticulum] | several | - | - | -
KLMA_60556_COPII_TransM_ERGL1B_sec_Sec12p_Sar1p_Sec23p_Sec24p_Bet1p_Bos1p_complex Pre budding complex forming for soluble proteins | H2O[endoplasmic reticulum] + GTP [endoplasmic reticulum] + KLMA_60556 [endoplasmic reticulum] → H+[endoplasmic reticulum] + GDP [endoplasmic reticulum] + phosphate [endoplasmic reticulum] + KLMA_60556_COP_coated [endoplasmic reticulum] | several | - | - | -
KLMA_60556_COPII_common_ERGLA_Sec12p_Sar1p_Sec23p_Sec24p_Erv29p COPII formation | KLMA_60556_COP_coated [endoplasmic reticulum] → KLMA 60556 COP coated [cytoplasm] | several | - | - | -
KLMA_60556_COPII_common_ERGLA_Ypt1p_Uso1p_bug1p_Bet3p_Bet5p_Trs20p_Trs23p_Trs31p_Trs33p COPII fusion | H2O [cytoplasm] + GTP [cytoplasm] + KLMA 60556 COP coated [cytoplasm] → H+ [cytoplasm] + phosphate [cytoplasm] + GDP [cytoplasm] + KLMA_60556[Golgi] [Golgi] | several | - | - | -
KLMA_60558_ERNG_FLI_NG_Cwh41p_complex ER Glycan trimming I | 3 H2O[endoplasmic reticulum] + KLMA_60558_G3M9 [endoplasmic reticulum] → 3 D-glucose[endoplasmic reticulum] + KLMA_60558_G2M9 [endoplasmic reticulum] | several | - | - | -
KLMA_60558_ERNG_FLII_NG_Rot2p_complex ER Glycan trimming II | 3 H2O[endoplasmic reticulum] + KLMA_60558_G2M9 [endoplasmic reticulum] → 3 D-glucose[endoplasmic reticulum] + KLMA_60558_G1M9 [endoplasmic reticulum] | several | - | - | -
KLMA_60558_ERNG_FLIII_NG_Rot2p_complex ER Glycan trimming III | 3 H2O[endoplasmic reticulum] + KLMA_60558_G1M9 [endoplasmic reticulum] → 3 D-glucose[endoplasmic reticulum] + KLMA_60558_M9 [endoplasmic reticulum] | several | - | - | -
KLMA_60558_ERNG_FLIV_NG_Mns1p_complex ER demanosylation I | 3 H2O[endoplasmic reticulum] + KLMA_60558_M9 [endoplasmic reticulum] → 3 D-mannose [endoplasmic reticulum] + KLMA_60558_M8 [endoplasmic reticulum] | several | - | - | -
KLMA_60558_M8_COPII_TransM_ERGL1B_sec_Sec12p_Sar1p_Sec23p_Sec24p_Bet1p_Bos1p_complex Pre budding complex forming for soluble proteins | H2O[endoplasmic reticulum] + GTP [endoplasmic reticulum] + KLMA_60558_M8 [endoplasmic reticulum] → H+[endoplasmic reticulum] + GDP [endoplasmic reticulum] + phosphate [endoplasmic reticulum] + KLMA_60558_M8_COP_coated [endoplasmic reticulum] | several | - | - | -
KLMA_60558_M8_COPII_common_ERGLA_Sec12p_Sar1p_Sec23p_Sec24p_Erv29p COPII formation | KLMA_60558_M8_COP_coated [endoplasmic reticulum] → KLMA 60558 M8 COP coated [cytoplasm] | several | - | - | -
KLMA_60558_M8_COPII_common_ERGLA_Ypt1p_Uso1p_bug1p_Bet3p_Bet5p_Trs20p_Trs23p_Trs31p_Trs33p COPII fusion | H2O [cytoplasm] + GTP [cytoplasm] + KLMA 60558 M8 COP coated [cytoplasm] → H+ [cytoplasm] + phosphate [cytoplasm] + GDP [cytoplasm] + KLMA 60558 M8[Golgi] [Golgi] | several | - | - | -
KLMA 60558 M9 ERAD misfold sec Kar2p complex | 14 H2O[endoplasmic reticulum] + 14 ATP [endoplasmic reticulum] + KLMA_60558_M9 [endoplasmic reticulum] → 14 H+[endoplasmic reticulum] + 14 phosphate [endoplasmic reticulum] + 14 ADP [endoplasmic reticulum] + KLMA_60558_M9_misf [endoplasmic reticulum] | several | - | - | -
KLMA_40152_GPI_the luminal part of the protein is attached to a GPI anchor via a phosphoethanolaminethe luminal part of the protein is attached to a GPI anchor via a phosphoethanolamine_GPIR_complex | 6-O-2-O-((2-aminoethyl)phosphoryl)-alpha-D-mannosyl-(1-2)-{alpha-D-mannosyl-2-O-((2-aminoethyl)phosphoryl)-(1-2)-alpha-D-mannosyl-(1-6)-2-O-((2-aminoethyl)phosphoryl)-alpha-D-mannosyl-(1-4)-alpha-D-glucosaminyl}-O-acyl-1-phosphatidyl-1D-myo-inositol [endoplasmic reticulum] + KLMA_40152 [endoplasmic reticulum] → H2O[endoplasmic reticulum] + KLMA_40152_GPI_G1 [endoplasmic reticulum] | several | - | - | -
KLMA_40152_GPI_removes the acyl chain from the inositol_Bst1p | KLMA_40152_GPI_G1 [endoplasmic reticulum] → palmitate [endoplasmic reticulum membrane] + KLMA_40152_GPI_G2 [endoplasmic reticulum] | several | - | - | -
KLMA_60558_M9_ER demanosylation_s_ERAD3A_sec_Mns1p_complex | 3 H2O[endoplasmic reticulum] + KLMA_60558_M9_misf_G1 [endoplasmic reticulum] → 3 D-mannose [endoplasmic reticulum] + KLMA_60558_M9_misf_G2 [endoplasmic reticulum] | several | - | - | -
KLMA_60558_M9_ERNG_FL_NG_Htm1p_Pdi1P complex ER demanosylation | 3 H2O[endoplasmic reticulum] + KLMA_60558_M9_misf_G2 [endoplasmic reticulum] → 3 D-mannose [endoplasmic reticulum] + KLMA_60558_M9_misf_G3 [endoplasmic reticulum] | several | - | - | -
KLMA 60558 M9 cycle accumulation sec acc kar2p complex | 140 H2O[endoplasmic reticulum] + 140 ATP [endoplasmic reticulum] + KLMA_60558_M9_misf2 [endoplasmic reticulum] → 140 H+[endoplasmic reticulum] + 140 phosphate [endoplasmic reticulum] + 140 ADP [endoplasmic reticulum] + KLMA_60558_M9_misfolding_acc [endoplasmic reticulum] | several | - | - | -
KLMA_70001_ERNG_FLI_NG_Cwh41p_complex ER Glycan trimming I | 3 H2O[endoplasmic reticulum] + KLMA_70001_G3M9 [endoplasmic reticulum] → 3 D-glucose[endoplasmic reticulum] + KLMA_70001_G2M9 [endoplasmic reticulum] | several | - | - | -
KLMA_70001_ERNG_FLII_NG_Rot2p_complex ER Glycan trimming II | 3 H2O[endoplasmic reticulum] + KLMA_70001_G2M9 [endoplasmic reticulum] → 3 D-glucose[endoplasmic reticulum] + KLMA_70001_G1M9 [endoplasmic reticulum] | several | - | - | -
KLMA_70001_ERNG_FLIII_NG_Rot2p_complex ER Glycan trimming III | 3 H2O[endoplasmic reticulum] + KLMA_70001_G1M9 [endoplasmic reticulum] → 3 D-glucose[endoplasmic reticulum] + KLMA_70001_M9 [endoplasmic reticulum] | several | - | - | -
KLMA_70001_ERNG_FLIV_NG_Mns1p_complex ER demanosylation I | 3 H2O[endoplasmic reticulum] + KLMA_70001_M9 [endoplasmic reticulum] → 3 D-mannose [endoplasmic reticulum] + KLMA_70001_M8 [endoplasmic reticulum] | several | - | - | -
KLMA_70001_M8_COPII_TransM_ERGL1B_sec_Sec12p_Sar1p_Sec23p_Sec24p_Bet1p_Bos1p_complex Pre budding complex forming for soluble proteins | H2O[endoplasmic reticulum] + GTP [endoplasmic reticulum] + KLMA_70001_M8 [endoplasmic reticulum] → H+[endoplasmic reticulum] + GDP [endoplasmic reticulum] + phosphate [endoplasmic reticulum] + KLMA_70001_M8_COP_coated [endoplasmic reticulum] | several | - | - | -
KLMA_70001_M8_COPII_common_ERGLA_Sec12p_Sar1p_Sec23p_Sec24p_Erv29p COPII formation | KLMA_70001_M8_COP_coated [endoplasmic reticulum] → KLMA 70001 M8 COP coated [cytoplasm] | several | - | - | -
KLMA_70001_M8_COPII_common_ERGLA_Ypt1p_Uso1p_bug1p_Bet3p_Bet5p_Trs20p_Trs23p_Trs31p_Trs33p COPII fusion | H2O [cytoplasm] + GTP [cytoplasm] + KLMA 70001 M8 COP coated [cytoplasm] → H+ [cytoplasm] + phosphate [cytoplasm] + GDP [cytoplasm] + KLMA 70001 M8[Golgi] [Golgi] | several | - | - | -
KLMA 70001 M9 ERAD misfold sec Kar2p complex | 14 H2O[endoplasmic reticulum] + 14 ATP [endoplasmic reticulum] + KLMA_70001_M9 [endoplasmic reticulum] → 14 H+[endoplasmic reticulum] + 14 phosphate [endoplasmic reticulum] + 14 ADP [endoplasmic reticulum] + KLMA_70001_M9_misf [endoplasmic reticulum] | several | - | - | -
KLMA_70001_M9_ER demanosylation_s_ERAD3A_sec_Mns1p_complex | 3 H2O[endoplasmic reticulum] + KLMA_70001_M9_misf_G1 [endoplasmic reticulum] → 3 D-mannose [endoplasmic reticulum] + KLMA_70001_M9_misf_G2 [endoplasmic reticulum] | several | - | - | -
KLMA_70001_M9_ERNG_FL_NG_Htm1p_Pdi1P complex ER demanosylation | 3 H2O[endoplasmic reticulum] + KLMA_70001_M9_misf_G2 [endoplasmic reticulum] → 3 D-mannose [endoplasmic reticulum] + KLMA_70001_M9_misf_G3 [endoplasmic reticulum] | several | - | - | -
KLMA 70001 M9 cycle accumulation sec acc kar2p complex | 140 H2O[endoplasmic reticulum] + 140 ATP [endoplasmic reticulum] + KLMA_70001_M9_misf2 [endoplasmic reticulum] → 140 H+[endoplasmic reticulum] + 140 phosphate [endoplasmic reticulum] + 140 ADP [endoplasmic reticulum] + KLMA_70001_M9_misfolding_acc [endoplasmic reticulum] | several | - | - | -
KLMA_70003_OG_M1_ERNG_FLI_NG_Cwh41p_complex ER Glycan trimming I | 2 H2O[endoplasmic reticulum] + KLMA_70003_OG_M1_G3M9 [endoplasmic reticulum] → 2 D-glucose[endoplasmic reticulum] + KLMA_70003_OG_M1_G2M9 [endoplasmic reticulum] | several | - | - | -
KLMA_70003_OG_M1_ERNG_FLII_NG_Rot2p_complex ER Glycan trimming II | 2 H2O[endoplasmic reticulum] + KLMA_70003_OG_M1_G2M9 [endoplasmic reticulum] → 2 D-glucose[endoplasmic reticulum] + KLMA_70003_OG_M1_G1M9 [endoplasmic reticulum] | several | - | - | -
KLMA_70003_OG_M1_ERNG_FLIII_NG_Rot2p_complex ER Glycan trimming III | 2 H2O[endoplasmic reticulum] + KLMA_70003_OG_M1_G1M9 [endoplasmic reticulum] → 2 D-glucose[endoplasmic reticulum] + KLMA_70003_OG_M1_M9 [endoplasmic reticulum] | several | - | - | -
KLMA_70003_OG_M1_ERNG_FLIV_NG_Mns1p_complex ER demanosylation I | 2 H2O[endoplasmic reticulum] + KLMA_70003_OG_M1_M9 [endoplasmic reticulum] → 2 D-mannose [endoplasmic reticulum] + KLMA_70003_OG_M1_M8 [endoplasmic reticulum] | several | - | - | -
KLMA_70003_OG_M1_M8_COPII_TransM_ERGL1B_sec_Sec12p_Sar1p_Sec23p_Sec24p_Bet1p_Bos1p_complex Pre budding complex forming for soluble proteins | H2O[endoplasmic reticulum] + GTP [endoplasmic reticulum] + KLMA_70003_OG_M1_M8 [endoplasmic reticulum] → H+[endoplasmic reticulum] + GDP [endoplasmic reticulum] + phosphate [endoplasmic reticulum] + KLMA_70003_OG_M1_M8_COP_coated [endoplasmic reticulum] | several | - | - | -
KLMA_70003_OG_M1_M8_COPII_common_ERGLA_Sec12p_Sar1p_Sec23p_Sec24p_Erv29p COPII formation | KLMA_70003_OG_M1_M8_COP_coated [endoplasmic reticulum] → KLMA 70003 OG M1 M8 COP coated [cytoplasm] | several | - | - | -
KLMA_70003_OG_M1_M8_COPII_common_ERGLA_Ypt1p_Uso1p_bug1p_Bet3p_Bet5p_Trs20p_Trs23p_Trs31p_Trs33p COPII fusion | H2O [cytoplasm] + GTP [cytoplasm] + KLMA 70003 OG M1 M8 COP coated [cytoplasm] → H+ [cytoplasm] + phosphate [cytoplasm] + GDP [cytoplasm] + KLMA 70003 OG M1 M8[Golgi] [Golgi] | several | - | - | -
KLMA 70003 OG M1 M9 ERAD misfold sec Kar2p complex | 13 H2O[endoplasmic reticulum] + 13 ATP [endoplasmic reticulum] + KLMA_70003_OG_M1_M9 [endoplasmic reticulum] → 13 H+[endoplasmic reticulum] + 13 phosphate [endoplasmic reticulum] + 13 ADP [endoplasmic reticulum] + KLMA_70003_OG_M1_M9_misf [endoplasmic reticulum] | several | - | - | -
KLMA_70003_OG_M1_M9_ER demanosylation_s_ERAD3A_sec_Mns1p_complex | 2 H2O[endoplasmic reticulum] + KLMA_70003_OG_M1_M9_misf_G1 [endoplasmic reticulum] → 2 D-mannose [endoplasmic reticulum] + KLMA_70003_OG_M1_M9_misf_G2 [endoplasmic reticulum] | several | - | - | -
KLMA_70003_OG_M1_M9_ERNG_FL_NG_Htm1p_Pdi1P complex ER demanosylation | 2 H2O[endoplasmic reticulum] + KLMA_70003_OG_M1_M9_misf_G2 [endoplasmic reticulum] → 2 D-mannose [endoplasmic reticulum] + KLMA_70003_OG_M1_M9_misf_G3 [endoplasmic reticulum] | several | - | - | -
KLMA 70003 OG M1 M9 cycle accumulation sec acc kar2p complex | 130 H2O[endoplasmic reticulum] + 130 ATP [endoplasmic reticulum] + KLMA_70003_OG_M1_M9_misf2 [endoplasmic reticulum] → 130 H+[endoplasmic reticulum] + 130 phosphate [endoplasmic reticulum] + 130 ADP [endoplasmic reticulum] + KLMA_70003_OG_M1_M9_misfolding_acc [endoplasmic reticulum] | several | - | - | -
KLMA 70007 ERAD misfold sec Kar2p complex | 13 H2O[endoplasmic reticulum] + 13 ATP [endoplasmic reticulum] + KLMA_70007 [endoplasmic reticulum] → 13 H+[endoplasmic reticulum] + 13 phosphate [endoplasmic reticulum] + 13 ADP [endoplasmic reticulum] + KLMA_70007_misf [endoplasmic reticulum] | several | - | - | -
KLMA 70007 cycle accumulation sec acc kar2p complex | 130 H2O[endoplasmic reticulum] + 130 ATP [endoplasmic reticulum] + KLMA_70007_misf2 [endoplasmic reticulum] → 130 H+[endoplasmic reticulum] + 130 phosphate [endoplasmic reticulum] + 130 ADP [endoplasmic reticulum] + KLMA_70007_misfolding_acc [endoplasmic reticulum] | several | - | - | -
KLMA_70007_COPII_TransM_ERGL1B_sec_Sec12p_Sar1p_Sec23p_Sec24p_Bet1p_Bos1p_complex Pre budding complex forming for soluble proteins | H2O[endoplasmic reticulum] + GTP [endoplasmic reticulum] + KLMA_70007 [endoplasmic reticulum] → H+[endoplasmic reticulum] + GDP [endoplasmic reticulum] + phosphate [endoplasmic reticulum] + KLMA_70007_COP_coated [endoplasmic reticulum] | several | - | - | -
KLMA_70007_COPII_common_ERGLA_Sec12p_Sar1p_Sec23p_Sec24p_Erv29p COPII formation | KLMA_70007_COP_coated [endoplasmic reticulum] → KLMA 70007 COP coated [cytoplasm] | several | - | - | -
KLMA_70007_COPII_common_ERGLA_Ypt1p_Uso1p_bug1p_Bet3p_Bet5p_Trs20p_Trs23p_Trs31p_Trs33p COPII fusion | H2O [cytoplasm] + GTP [cytoplasm] + KLMA 70007 COP coated [cytoplasm] → H+ [cytoplasm] + phosphate [cytoplasm] + GDP [cytoplasm] + KLMA_70007[Golgi] [Golgi] | several | - | - | -
KLMA_70045_OG_M1_ERNG_FLI_NG_Cwh41p_complex ER Glycan trimming I | 8 H2O[endoplasmic reticulum] + KLMA_70045_OG_M1_G3M9 [endoplasmic reticulum] → 8 D-glucose[endoplasmic reticulum] + KLMA_70045_OG_M1_G2M9 [endoplasmic reticulum] | several | - | - | -
KLMA_70045_OG_M1_ERNG_FLII_NG_Rot2p_complex ER Glycan trimming II | 8 H2O[endoplasmic reticulum] + KLMA_70045_OG_M1_G2M9 [endoplasmic reticulum] → 8 D-glucose[endoplasmic reticulum] + KLMA_70045_OG_M1_G1M9 [endoplasmic reticulum] | several | - | - | -
KLMA_70045_OG_M1_ERNG_FLIII_NG_Rot2p_complex ER Glycan trimming III | 8 H2O[endoplasmic reticulum] + KLMA_70045_OG_M1_G1M9 [endoplasmic reticulum] → 8 D-glucose[endoplasmic reticulum] + KLMA_70045_OG_M1_M9 [endoplasmic reticulum] | several | - | - | -
KLMA_70045_OG_M1_ERNG_FLIV_NG_Mns1p_complex ER demanosylation I | 8 H2O[endoplasmic reticulum] + KLMA_70045_OG_M1_M9 [endoplasmic reticulum] → 8 D-mannose [endoplasmic reticulum] + KLMA_70045_OG_M1_M8 [endoplasmic reticulum] | several | - | - | -
KLMA_70045_OG_M1_M8_COPII_TransM_ERGL1B_sec_Sec12p_Sar1p_Sec23p_Sec24p_Bet1p_Bos1p_complex Pre budding complex forming for soluble proteins | H2O[endoplasmic reticulum] + GTP [endoplasmic reticulum] + KLMA_70045_OG_M1_M8 [endoplasmic reticulum] → H+[endoplasmic reticulum] + GDP [endoplasmic reticulum] + phosphate [endoplasmic reticulum] + KLMA_70045_OG_M1_M8_COP_coated [endoplasmic reticulum] | several | - | - | -
KLMA_70045_OG_M1_M8_COPII_common_ERGLA_Sec12p_Sar1p_Sec23p_Sec24p_Erv29p COPII formation | KLMA_70045_OG_M1_M8_COP_coated [endoplasmic reticulum] → KLMA 70045 OG M1 M8 COP coated [cytoplasm] | several | - | - | -
KLMA_70045_OG_M1_M8_COPII_common_ERGLA_Ypt1p_Uso1p_bug1p_Bet3p_Bet5p_Trs20p_Trs23p_Trs31p_Trs33p COPII fusion | H2O [cytoplasm] + GTP [cytoplasm] + KLMA 70045 OG M1 M8 COP coated [cytoplasm] → H+ [cytoplasm] + phosphate [cytoplasm] + GDP [cytoplasm] + KLMA 70045 OG M1 M8[Golgi] [Golgi] | several | - | - | -
KLMA 70045 OG M1 M9 ERAD misfold sec Kar2p complex | 15 H2O[endoplasmic reticulum] + 15 ATP [endoplasmic reticulum] + KLMA_70045_OG_M1_M9 [endoplasmic reticulum] → 15 H+[endoplasmic reticulum] + 15 phosphate [endoplasmic reticulum] + 15 ADP [endoplasmic reticulum] + KLMA_70045_OG_M1_M9_misf [endoplasmic reticulum] | several | - | - | -
KLMA_70045_OG_M1_M9_ER demanosylation_s_ERAD3A_sec_Mns1p_complex | 8 H2O[endoplasmic reticulum] + KLMA_70045_OG_M1_M9_misf_G1 [endoplasmic reticulum] → 8 D-mannose [endoplasmic reticulum] + KLMA_70045_OG_M1_M9_misf_G2 [endoplasmic reticulum] | several | - | - | -
KLMA_70045_OG_M1_M9_ERNG_FL_NG_Htm1p_Pdi1P complex ER demanosylation | 8 H2O[endoplasmic reticulum] + KLMA_70045_OG_M1_M9_misf_G2 [endoplasmic reticulum] → 8 D-mannose [endoplasmic reticulum] + KLMA_70045_OG_M1_M9_misf_G3 [endoplasmic reticulum] | several | - | - | -
KLMA 70045 OG M1 M9 cycle accumulation sec acc kar2p complex | 150 H2O[endoplasmic reticulum] + 150 ATP [endoplasmic reticulum] + KLMA_70045_OG_M1_M9_misf2 [endoplasmic reticulum] → 150 H+[endoplasmic reticulum] + 150 phosphate [endoplasmic reticulum] + 150 ADP [endoplasmic reticulum] + KLMA_70045_OG_M1_M9_misfolding_acc [endoplasmic reticulum] | several | - | - | -
KLMA_70050_ERNG_FLI_NG_Cwh41p_complex ER Glycan trimming I | H2O[endoplasmic reticulum] + KLMA_70050_G3M9 [endoplasmic reticulum] → D-glucose[endoplasmic reticulum] + KLMA_70050_G2M9 [endoplasmic reticulum] | several | - | - | -
KLMA_70050_ERNG_FLII_NG_Rot2p_complex ER Glycan trimming II | H2O[endoplasmic reticulum] + KLMA_70050_G2M9 [endoplasmic reticulum] → D-glucose[endoplasmic reticulum] + KLMA_70050_G1M9 [endoplasmic reticulum] | several | - | - | -
KLMA_70050_ERNG_FLIII_NG_Rot2p_complex ER Glycan trimming III | H2O[endoplasmic reticulum] + KLMA_70050_G1M9 [endoplasmic reticulum] → D-glucose[endoplasmic reticulum] + KLMA_70050_M9 [endoplasmic reticulum] | several | - | - | -
KLMA_70050_ERNG_FLIV_NG_Mns1p_complex ER demanosylation I | H2O[endoplasmic reticulum] + KLMA_70050_M9 [endoplasmic reticulum] → D-mannose [endoplasmic reticulum] + KLMA_70050_M8 [endoplasmic reticulum] | several | - | - | -
KLMA_70050_M8_COPII_TransM_ERGL1B_sec_Sec12p_Sar1p_Sec23p_Sec24p_Bet1p_Bos1p_complex Pre budding complex forming for soluble proteins | H2O[endoplasmic reticulum] + GTP [endoplasmic reticulum] + KLMA_70050_M8 [endoplasmic reticulum] → H+[endoplasmic reticulum] + GDP [endoplasmic reticulum] + phosphate [endoplasmic reticulum] + KLMA_70050_M8_COP_coated [endoplasmic reticulum] | several | - | - | -
KLMA_70050_M8_COPII_common_ERGLA_Sec12p_Sar1p_Sec23p_Sec24p_Erv29p COPII formation | KLMA_70050_M8_COP_coated [endoplasmic reticulum] → KLMA 70050 M8 COP coated [cytoplasm] | several | - | - | -
KLMA_70050_M8_COPII_common_ERGLA_Ypt1p_Uso1p_bug1p_Bet3p_Bet5p_Trs20p_Trs23p_Trs31p_Trs33p COPII fusion | H2O [cytoplasm] + GTP [cytoplasm] + KLMA 70050 M8 COP coated [cytoplasm] → H+ [cytoplasm] + phosphate [cytoplasm] + GDP [cytoplasm] + KLMA 70050 M8[Golgi] [Golgi] | several | - | - | -
KLMA 70050 M9 ERAD misfold sec Kar2p complex | 12 H2O[endoplasmic reticulum] + 12 ATP [endoplasmic reticulum] + KLMA_70050_M9 [endoplasmic reticulum] → 12 H+[endoplasmic reticulum] + 12 phosphate [endoplasmic reticulum] + 12 ADP [endoplasmic reticulum] + KLMA_70050_M9_misf [endoplasmic reticulum] | several | - | - | -
KLMA_70050_M9_ER demanosylation_s_ERAD3A_sec_Mns1p_complex | H2O[endoplasmic reticulum] + KLMA_70050_M9_misf_G1 [endoplasmic reticulum] → D-mannose [endoplasmic reticulum] + KLMA_70050_M9_misf_G2 [endoplasmic reticulum] | several | - | - | -
KLMA_70050_M9_ERNG_FL_NG_Htm1p_Pdi1P complex ER demanosylation | H2O[endoplasmic reticulum] + KLMA_70050_M9_misf_G2 [endoplasmic reticulum] → D-mannose [endoplasmic reticulum] + KLMA_70050_M9_misf_G3 [endoplasmic reticulum] | several | - | - | -
KLMA 70050 M9 cycle accumulation sec acc kar2p complex | 120 H2O[endoplasmic reticulum] + 120 ATP [endoplasmic reticulum] + KLMA_70050_M9_misf2 [endoplasmic reticulum] → 120 H+[endoplasmic reticulum] + 120 phosphate [endoplasmic reticulum] + 120 ADP [endoplasmic reticulum] + KLMA_70050_M9_misfolding_acc [endoplasmic reticulum] | several | - | - | -
KLMA 70083 ERAD misfold sec Kar2p complex | 16 H2O[endoplasmic reticulum] + 16 ATP [endoplasmic reticulum] + KLMA_70083 [endoplasmic reticulum] → 16 H+[endoplasmic reticulum] + 16 phosphate [endoplasmic reticulum] + 16 ADP [endoplasmic reticulum] + KLMA_70083_misf [endoplasmic reticulum] | several | - | - | -
KLMA 70083 cycle accumulation sec acc kar2p complex | 160 H2O[endoplasmic reticulum] + 160 ATP [endoplasmic reticulum] + KLMA_70083_misf2 [endoplasmic reticulum] → 160 H+[endoplasmic reticulum] + 160 phosphate [endoplasmic reticulum] + 160 ADP [endoplasmic reticulum] + KLMA_70083_misfolding_acc [endoplasmic reticulum] | several | - | - | -
KLMA_70083_COPII_TransM_ERGL1B_sec_Sec12p_Sar1p_Sec23p_Sec24p_Bet1p_Bos1p_complex Pre budding complex forming for soluble proteins | H2O[endoplasmic reticulum] + GTP [endoplasmic reticulum] + KLMA_70083 [endoplasmic reticulum] → H+[endoplasmic reticulum] + GDP [endoplasmic reticulum] + phosphate [endoplasmic reticulum] + KLMA_70083_COP_coated [endoplasmic reticulum] | several | - | - | -
KLMA_70083_COPII_common_ERGLA_Sec12p_Sar1p_Sec23p_Sec24p_Erv29p COPII formation | KLMA_70083_COP_coated [endoplasmic reticulum] → KLMA 70083 COP coated [cytoplasm] | several | - | - | -
KLMA_70083_COPII_common_ERGLA_Ypt1p_Uso1p_bug1p_Bet3p_Bet5p_Trs20p_Trs23p_Trs31p_Trs33p COPII fusion | H2O [cytoplasm] + GTP [cytoplasm] + KLMA 70083 COP coated [cytoplasm] → H+ [cytoplasm] + phosphate [cytoplasm] + GDP [cytoplasm] + KLMA_70083[Golgi] [Golgi] | several | - | - | -
KLMA_70086_ERNG_FLI_NG_Cwh41p_complex ER Glycan trimming I | 5 H2O[endoplasmic reticulum] + KLMA_70086_G3M9 [endoplasmic reticulum] → 5 D-glucose[endoplasmic reticulum] + KLMA_70086_G2M9 [endoplasmic reticulum] | several | - | - | -
KLMA_70086_ERNG_FLII_NG_Rot2p_complex ER Glycan trimming II | 5 H2O[endoplasmic reticulum] + KLMA_70086_G2M9 [endoplasmic reticulum] → 5 D-glucose[endoplasmic reticulum] + KLMA_70086_G1M9 [endoplasmic reticulum] | several | - | - | -
KLMA_70086_ERNG_FLIII_NG_Rot2p_complex ER Glycan trimming III | 5 H2O[endoplasmic reticulum] + KLMA_70086_G1M9 [endoplasmic reticulum] → 5 D-glucose[endoplasmic reticulum] + KLMA_70086_M9 [endoplasmic reticulum] | several | - | - | -
KLMA_70086_ERNG_FLIV_NG_Mns1p_complex ER demanosylation I | 5 H2O[endoplasmic reticulum] + KLMA_70086_M9 [endoplasmic reticulum] → 5 D-mannose [endoplasmic reticulum] + KLMA_70086_M8 [endoplasmic reticulum] | several | - | - | -
KLMA_70086_M8_s_COPII_normal_ERGL1A_sec_Sec12p_Sar1p_Sec23p_Sec24p_Erv29p_Bet1p_Bos1p_complex Pre budding complex forming for soluble proteins | H2O[endoplasmic reticulum] + GTP [endoplasmic reticulum] + KLMA_70086_M8 [endoplasmic reticulum] → H+[endoplasmic reticulum] + GDP [endoplasmic reticulum] + phosphate [endoplasmic reticulum] + KLMA_70086_M8_COP_coated [endoplasmic reticulum] | several | - | - | -